Path2Models BMID000000141304: Phenylalanine, tyrosine and tryptophan biosynthesis
Organism: Escherichia coli (strain K12 / DH10B)
33 reactions and 21 genes.
The model assigns no subsystems; reactions are grouped by the KEGG pathway of their KEGG reaction, so a group may be only a fragment of its pathway. Arrows are two-way because the pipeline did not curate directions.

1. L-serine hydro-lyase [adding 1-C-(indol-3-yl)glycerol 3-phosphate; L-tryptophan and glyceraldehyde-3-phosphate-forming] (MNXR5139_i), EC 4.2.1.20
   H2O + D-glyceraldehyde 3-phosphate + L-tryptophan zwitterion ⇌ L-serine + (1S,2R)-1-C-(indol-3-yl)glycerol 3-phosphate(2-)  (intracellular)
   Genes: ECDH10B_1375 or ECDH10B_1376

2. (1S,2R)-1-C-(indol-3-yl)glycerol 3-phosphate D-glyceraldehyde-3-phosphate-lyase (MNXR5141_i), EC 4.1.2.8, 4.2.1.20
   indole + D-glyceraldehyde 3-phosphate ⇌ (1S,2R)-1-C-(indol-3-yl)glycerol 3-phosphate(2-)  (intracellular)
   Genes: ECDH10B_1375

3. 1-(2-Carboxyphenylamino)-1-deoxy-D-ribulose-5-phosphate carboxy-lyase(cyclizing) (MNXR3091_i), EC 4.1.1.48
   H(+) + 1-(2-carboxylatophenylamino)-1-deoxy-D-ribulose 5-phosphate(3-) ⇌ CO(2) + H2O + (1S,2R)-1-C-(indol-3-yl)glycerol 3-phosphate(2-)  (intracellular)
   Genes: ECDH10B_1377

4. prephenate hydro-lyase (decarboxylating; phenylpyruvate-forming) (MNXR4404_i), EC 1.3.1.12, 4.2.1.51, 4.2.1.91
   H(+) + prephenate ⇌ CO(2) + H2O + keto-phenylpyruvate  (intracellular)
   Genes: ECDH10B_2766

5. L-arogenate hydro-lyase (decarboxylating; L-phenylalanine-forming) (MNXR8552_i), EC 4.2.1.51, 4.2.1.91
   H(+) + L-arogenate(1-) ⇌ CO(2) + H2O + L-phenylalanine  (intracellular)
   Genes: ECDH10B_2766

6. Prephenate:NAD+ oxidoreductase(decarboxylating) (MNXR4402_i), EC 1.3.1.12, 1.3.1.43, 1.3.1.52
   prephenate + NAD(+) ⇌ NADH(2-) + CO(2) + 3-(4-hydroxyphenyl)pyruvate  (intracellular)
   Genes: ECDH10B_2767

7. L-tyrosine:2-oxoglutarate aminotransferase (MNXR32524_i), EC 2.6.1.1, 2.6.1.5, 2.6.1.57, 2.6.1.9
   2-oxoglutarate + L-tyrosine zwitterion ⇌ 3-(4-hydroxyphenyl)pyruvate + L-glutamate  (intracellular)
   Genes: ECDH10B_0998 or ECDH10B_2169 or ECDH10B_4243

8. Prephenate:NADP+ oxidoreductase(decarboxylating) (MNXR4403_i), EC 1.3.1.13, 1.3.1.43
   CO(2) + 3-(4-hydroxyphenyl)pyruvate + NADPH ⇌ NADP(+) + prephenate  (intracellular)
   Genes: ECDH10B_2767

9. Shikimate:NADP+ 3-oxidoreductase (MNXR55917_i), EC 1.1.1.25, 1.1.1.282
   H(+) + NADPH + 3-Dehydroshikimate ⇌ NADP(+) + shikimate  (intracellular)
   Genes: ECDH10B_1828 or ECDH10B_3456

10. L-quinate:NADP+ 3-oxidoreductase (MNXR8388_i), EC 1.1.1.282
   H(+) + (-)-3-dehydroquinate + NADPH ⇌ (-)-quinate + NADP(+)  (intracellular)
   Genes: ECDH10B_1828

11. L-quinate:NAD+ 3-oxidoreductase (MNXR5878_i), EC 1.1.1.24, 1.1.1.282
   H(+) + NADH(2-) + (-)-3-dehydroquinate ⇌ (-)-quinate + NAD(+)  (intracellular)
   Genes: ECDH10B_1828

12. shikimate:NAD+ 3-oxidoreductase (MNXR56274_i), EC 1.1.1.-, 1.1.1.25, 1.1.1.282
   H(+) + NADH(2-) + 3-Dehydroshikimate ⇌ shikimate + NAD(+)  (intracellular)
   Genes: ECDH10B_1828 or ECDH10B_3456

13. L-phenylalanine:NAD+ oxidoreductase (deaminating) (MNXR7121_i), EC 1.4.1.20, 1.4.1.9
   H2O + NAD(+) + L-phenylalanine ⇌ H(+) + NADH(2-) + NH4(+) + keto-phenylpyruvate  (intracellular)
   Genes: ECDH10B_0998 or ECDH10B_2169 or ECDH10B_4243

14. chorismate pyruvate-lyase (amino-accepting; anthranilate-forming) (MNXR729_i), EC 4.1.3.27
   H(+) + anthranilate + H2O + pyruvate ⇌ NH4(+) + chorismate(2-)  (intracellular)
   Genes: ECDH10B_1378 or ECDH10B_1379

15. 5-O-(1-Carboxyvinyl)-3-phosphoshikimate phosphate-lyase (chorismate-forming) (MNXR1160_i), EC 4.2.3.5
   chorismate(2-) + phosphate ⇌ 5-O-(1-carboxylatovinyl)-3-phosphonatoshikimate  (intracellular)
   Genes: ECDH10B_2491

16. Phosphoenolpyruvate:3-phosphoshikimate 5-O-(1-carboxyvinyl)-transferase (MNXR4464_i), EC 2.5.1.19
   3-phosphoshikimate + phosphoenolpyruvate ⇌ 5-O-(1-carboxylatovinyl)-3-phosphonatoshikimate + phosphate  (intracellular)
   Genes: ECDH10B_0978

17. Chorismate pyruvate-lyase (amino-accepting) (MNXR32743_i), EC 4.1.3.27
   H(+) + anthranilate + pyruvate + L-glutamate ⇌ chorismate(2-) + L-glutamine zwitterion  (intracellular)
   Genes: ECDH10B_1378 or ECDH10B_1379

18. Chorismate pyruvatemutase (MNXR1159_i), EC 5.4.99.5
   chorismate(2-) ⇌ prephenate  (intracellular)
   Genes: ECDH10B_2766 or ECDH10B_2767

19. L-arogenate:2-oxoglutarate aminotransferase (MNXR8691_i), EC 2.6.1.57, 2.6.1.78
   oxaloacetate + L-arogenate(1-) ⇌ L-aspartate(1-) + prephenate  (intracellular)
   Genes: ECDH10B_4243

20. L-arogenate:2-oxoglutarate aminotransferase (MNXR33976_i), EC 2.6.1.79
   2-oxoglutarate + L-arogenate(1-) ⇌ prephenate + L-glutamate  (intracellular)
   Genes: ECDH10B_4243

21. L-Phenylalanine:2-oxoglutarate aminotransferase (MNXR32168_i), EC 2.6.1.1, 2.6.1.24, 2.6.1.42, 2.6.1.5, 2.6.1.57, 2.6.1.58, 2.6.1.60, 2.6.1.7, 2.6.1.9
   2-oxoglutarate + L-phenylalanine ⇌ keto-phenylpyruvate + L-glutamate  (intracellular)
   Genes: ECDH10B_4243 or ECDH10B_2169 or ECDH10B_0998

22. L-Phenylalanine:oxygen oxidoreductase (deaminating) (MNXR10200_i), EC 1.4.3.2
   H2O + dioxygen + L-phenylalanine ⇌ NH4(+) + keto-phenylpyruvate + hydrogen peroxide  (intracellular)
   Genes: ECDH10B_0998 or ECDH10B_2169 or ECDH10B_4243

23. L-Tyrosine:oxygen oxidoreductase (deaminating) (MNXR14134_i), EC 1.4.3.2
   H(+) + H2O + dioxygen + L-tyrosine zwitterion ⇌ H(+) + NH4(+) + 3-(4-hydroxyphenyl)pyruvate + hydrogen peroxide  (intracellular)
   Genes: ECDH10B_0998 or ECDH10B_2169 or ECDH10B_4243

24. L-tyrosine:pyruvate aminotransferase (MNXR18726_i), EC 2.6.1.58
   pyruvate + L-tyrosine zwitterion ⇌ 3-(4-hydroxyphenyl)pyruvate + L-alanine zwitterion  (intracellular)
   Genes: ECDH10B_0998 or ECDH10B_2169 or ECDH10B_4243

25. L-phenylalanine:pyruvate aminotransferase (MNXR8072_i), EC 2.6.1.58
   pyruvate + L-phenylalanine ⇌ keto-phenylpyruvate + L-alanine zwitterion  (intracellular)
   Genes: ECDH10B_0998 or ECDH10B_2169 or ECDH10B_4243

26. ATP:shikimate 3-phosphotransferase (MNXR4842_i), EC 2.7.1.71
   H(+) + 3-phosphoshikimate + ADP ⇌ ATP + shikimate  (intracellular)
   Genes: ECDH10B_0345 or ECDH10B_3565

27. Shikimate:pyrroloquinoline-quinone 3-oxidoreductase (MNXR59365_i), EC 1.1.5.8, 1.1.99.25
   3-Dehydroshikimate + pyrroloquinoline quinol(3-) ⇌ pyrroloquinoline quinone + shikimate  (intracellular)
   Genes: ECDH10B_1828 or ECDH10B_3456

28. L-serine hydro-lyase (adding indole; L-tryptophan-forming) (MNXR5140_i), EC 4.2.1.122, 4.2.1.20
   H2O + L-tryptophan zwitterion ⇌ indole + L-serine  (intracellular)
   Genes: ECDH10B_1376 or ECDH10B_1375

29. Phosphoenolpyruvate:D-erythrose-4-phosphate C-(1-carboxyvinyl)transferase (phosphate hydrolysing, 2-carboxy-2-oxoethyl-forming) (MNXR1486_i), EC 2.5.1.54, 4.1.2.15
   H2O + D-erythrose 4-phosphate(2-) + phosphoenolpyruvate ⇌ 7-phospho-2-dehydro-3-deoxy-D-arabino-heptonate + phosphate  (intracellular)
   Genes: ECDH10B_0821 or ECDH10B_1840 or ECDH10B_2768

30. 2-Dehydro-3-deoxy-D-arabino-heptonate 7-phosphate phosphate-lyase (cyclyzing) (MNXR1594_i), EC 4.2.3.4, 4.6.1.3
   (-)-3-dehydroquinate + phosphate ⇌ 7-phospho-2-dehydro-3-deoxy-D-arabino-heptonate  (intracellular)
   Genes: ECDH10B_3564

31. N-(5-Phospho-D-ribosyl)anthranilate:pyrophosphate phosphoribosyl-transferase (MNXR55047_i), EC 2.4.2.18
   anthranilate + 5-phosphoribosyl diphosphate ⇌ diphosphate(3-) + N-(5-phosphonato-beta-D-ribosyl)anthranilate  (intracellular)
   Genes: ECDH10B_1378

32. N-(5-Phospho-beta-D-ribosyl)anthranilate ketol-isomerase (MNXR4422_i), EC 5.3.1.24
   N-(5-phosphonato-beta-D-ribosyl)anthranilate ⇌ 1-(2-carboxylatophenylamino)-1-deoxy-D-ribulose 5-phosphate(3-)  (intracellular)
   Genes: ECDH10B_1377

33. 3-Dehydroquinate hydro-lyase (MNXR55233_i), EC 4.2.1.10
   H2O + 3-Dehydroshikimate ⇌ (-)-3-dehydroquinate  (intracellular)
   Genes: ECDH10B_1829

Genes: ECDH10B_1375, ECDH10B_1376, ECDH10B_0998, ECDH10B_2169, ECDH10B_4243, ECDH10B_0821, ECDH10B_1840, ECDH10B_2768, ECDH10B_1828, ECDH10B_3456, ECDH10B_2491, ECDH10B_1377, ECDH10B_1378, ECDH10B_1379, ECDH10B_2766, ECDH10B_2767, ECDH10B_0978, ECDH10B_0345, ECDH10B_3565, ECDH10B_1829, ECDH10B_3564